AGORA2 Escherichia coli KTE132: Lipopolysaccharide biosynthesis
Organism: Escherichia coli KTE132
31 reactions and 35 genes.

reaction | equation | compartment | EC | gene rule | PMID
GLCTR4r: Glucosyltransferase IV, reversible | phosphate + Sucrose ⇌ D-Fructose + D-Glucose 1-phosphate | cytosol | 2.4.1.- | WP_000810500.1 | -
KDOPSr: 3-deoxy-D-manno-octulosonic-acid 8-phosphate synthease, reversible | D-Arabinose 5-phosphate + H2O + Phosphoenolpyruvate ⇌ 3-Deoxy-D-manno-octulosonate 8-phosphate + phosphate | cytosol | 2.5.1.55 | A1YI_RS15525 | -
KDOPP: 3-deoxy-manno-octulosonate-8-phosphatase | H2O + 3-Deoxy-D-manno-octulosonate 8-phosphate → 3-Deoxy-D-manno-2-octulosonate + phosphate | cytosol | 3.1.3.45 | A1YI_RS03960 | -
KDOCT2: 3-deoxy-manno-octulosonate cytidylyltransferase | CTP + 3-Deoxy-D-manno-2-octulosonate → CMP-3-deoxy-D-manno-octulosonate + Diphosphate | cytosol | 2.7.7.38 | (A1YI_RS16855 or WP_000030749.1 or WP_000011603.1 or A1YI_RS05270) or (WP_000922446.1 or A1YI_RS20750 or A1YI_RS13825) | -
CDOSKT: 3-deoxy-D-manno-octulosonic acid transferase | CMP-3-deoxy-D-manno-octulosonate + KDO-lipid IV(A) ⇌ CMP + H+ + KDO(2)-lipid IV(A) | cytosol | 2.4.99.13 | - | -
EDTXS1: Endotoxin Synthesis (lauroyl transferase) | Dodecanoyl-ACP (n-C12:0ACP) + KDO(2)-lipid IV(A) → acyl carrier protein + KDO(2)-lipid IV(A) with laurate | cytosol | 2.3.1.- | A1YI_RS11750 or A1YI_RS08540 or A1YI_RS16200 | -
EDTXS2: Endotoxin Synthesis (myristoyl transferase) | KDO(2)-lipid IV(A) with laurate + Myristoyl-ACP (n-C14:0ACP) → acyl carrier protein + KDO(2)-lipid (A) | cytosol | 2.3.1.- | - | -
HEPT1: heptosyltransferase I (LPS core synthesis) | ADP-L-glycero-D-manno-heptose + KDO(2)-lipid (A) → ADP + H+ + heptosyl-kdo2-lipidA | cytosol | 2.4.1.- | A1YI_RS01835 | -
HEPT2: heptosyltransferase II (LPS core synthesis) | ADP-L-glycero-D-manno-heptose + heptosyl-kdo2-lipidA → ADP + H+ + heptosyl-heptosyl-kdo2-lipidA | cytosol | 2.4.1.- | A1YI_RS01840 | -
HEPK1: LPS heptose kinase I (LPS core synthesis) | ATP + heptosyl-heptosyl-kdo2-lipidA → ADP + H+ + phospho-heptosyl-heptosyl-kdo2-lipidA | cytosol | 2.7.1.166 | A1YI_RS01790 | -
HEPT3: heptosyltransferase III (LPS core synthesis) | ADP-L-glycero-D-manno-heptose + phospho-heptosyl-heptosyl-kdo2-lipidA → ADP + H+ + heptosyl-phospho-heptosyl-heptosyl-kdo2-lipidA | cytosol | 2.4.1.- | A1YI_RS01780 | -
HEPK2: LPS heptose kinase II (LPS core synthesis) | ATP + heptosyl-phospho-heptosyl-heptosyl-kdo2-lipidA → ADP + H+ + phospho-heptosyl-phospho-heptosyl-heptosyl-kdo2-lipidA | cytosol | 2.7.1.167 | A1YI_RS01815 | -
MOAT3C: 3-deoxy-D-manno-octulosonic acid transferase III (LPS core biosynthesis) | CMP-3-deoxy-D-manno-octulosonate + phospho-heptosyl-phospho-heptosyl-heptosyl-kdo2-lipidA → CMP + H+ + kdo-phospho-heptosyl-phospho-heptosyl-heptosyl-kdo2-lipidA | cytosol | 2.4.99.12 | A1YI_RS01820 | -
RHAT1: rhamnosyltransferase I (LPS core biosynthesis) | dTDP-L-rhamnose + kdo-phospho-heptosyl-phospho-heptosyl-heptosyl-kdo2-lipidA → dTDP + H+ + inner core oligosaccharide lipid A (E coli) | cytosol | 2.4.1.- | - | -
GLCTR1: glucosyltransferase I (LPS core synthesis) | inner core oligosaccharide lipid A (E coli) + UDPglucose → glucosyl-inner core oligosaccharide lipid A + H+ + UDP | cytosol | 2.4.1.- | A1YI_RS01785 | -
GALT1: galactosyltransferase I (LPS core synthesis) | glucosyl-inner core oligosaccharide lipid A + UDPglucose → galactosyl-glucosyl-inner core oligosaccharide lipid A + H+ + UDP | cytosol | 2.4.1.- | A1YI_RS01800 | -
GLCTR2: glucosyltransferase II (LPS core synthesis) | galactosyl-glucosyl-inner core oligosaccharide lipid A + UDPglucose → glucosyl-galactosyl-glucosyl-inner core oligosaccharide lipid A + H+ + UDP | cytosol | 2.4.1.- | A1YI_RS01795 | -
GLCTR3: glucosyltransferase III (LPS core synthesis) | glucosyl-galactosyl-glucosyl-inner core oligosaccharide lipid A + UDPglucose → glucosyl-glucosyl-galactosyl-glucosyl-inner core oligosaccharide lipid A + H+ + UDP | cytosol | 2.4.1.- | - | -
HEPT4: heptosyltransferase IV (LPS core synthesis) | ADP-L-glycero-D-manno-heptose + glucosyl-glucosyl-galactosyl-glucosyl-inner core oligosaccharide lipid A → ADP + core oligosaccharide lipid A + H+ | cytosol | 2.4.1.56 | A1YI_RS01825 | -
MOAT: 3-deoxy-D-manno-octulosonic acid transferase | CMP-3-deoxy-D-manno-octulosonate + 2,3,23-Tetrakis(beta-hydroxymyristoyl)-D-glucosaminyl-1,6-beta-D-glucosamine 1,4-bisphosphate → CMP + H+ + KDO-lipid IV(A) | cytosol | 2.4.99.12 | - | -
S7PIr: sedoheptulose 7-phosphate isomerase (reversible) | Sedoheptulose 7-phosphate ⇌ D-Glycero-D-manno-heptose 7-phosphate | cytosol | 5.3.1.- | - | -
GMHEPK: D-glycero-D-manno-heptose 7-phosphate kinase | ATP + D-Glycero-D-manno-heptose 7-phosphate → ADP + D-Glycero-D-manno-heptose 1,7-bisphosphate + H+ | cytosol | 2.7.1.167, 2.7.7.70 | - | -
GMHEPPA: D-glycero-D-manno-heptose 1,7-bisphosphate phosphatase | D-Glycero-D-manno-heptose 1,7-bisphosphate + H2O → D-Glycero-D-manno-heptose 1-phosphate + phosphate | cytosol | 3.1.3.82, 3.1.3.83 | A1YI_RS20620 or WP_001336489.1 | -
GMHEPAT: D-glycero-D-manno-hepose 1-phosphate adenyltransferase | ATP + D-Glycero-D-manno-heptose 1-phosphate + H+ → ADP-D-glycero-D-manno-heptose + Diphosphate | cytosol | 2.7.1.167, 2.7.7.70 | - | -
AGMHE: ADP-D-glycero-D-manno-heptose epimerase | ADP-D-glycero-D-manno-heptose → ADP-L-glycero-D-manno-heptose | cytosol | 5.1.3.20 | A1YI_RS01845 or WP_001309184.1 | -
TDPDRRr: dTDP-4-dehydrorhamnose reductase, reversible | dTDP-4-dehydro-6-deoxy-L-mannose(2-) + H+ + NADPH ⇌ dTDP-L-rhamnose + NADP+ | cytosol | 1.1.1.133 | - | -
UHGADA: UDP-3-O-acetylglucosamine deacetylase | H2O + UDP-3-O-(3-hydroxytetradecanoyl)-N-acetylglucosamine → Acetate + UDP-3-O-(3-hydroxytetradecanoyl)-D-glucosamine | cytosol | 3.5.1.108 | WP_000595482.1 or A1YI_RS21135 | -
U23GAAT: UDP-3-O-(3-hydroxymyristoyl)glucosamine acyltransferase | (R)-3-Hydroxytetradecanoyl-[acyl-carrier protein] + UDP-3-O-(3-hydroxytetradecanoyl)-D-glucosamine → acyl carrier protein + H+ + UDP-2,3-bis(3-hydroxytetradecanoyl)glucosamine | cytosol | 2.3.1.191 | A1YI_RS20730 | -
LPADSS: Lipid A disaccaride synthase | 2,3-Bis(3-hydroxytetradecanoyl)-beta-D-glucosaminyl 1-phosphate + UDP-2,3-bis(3-hydroxytetradecanoyl)glucosamine → H+ + Lipid A Disaccharide + UDP | cytosol | 2.4.1.182 | WP_000139654.1 or A1YI_RS20715 | -
TDSK: Tetraacyldisaccharide 4kinase | ATP + Lipid A Disaccharide → ADP + H+ + 2,3,23-Tetrakis(beta-hydroxymyristoyl)-D-glucosaminyl-1,6-beta-D-glucosamine 1,4-bisphosphate | cytosol | 2.7.1.130 | A1YI_RS16870 or WP_000570539.1 | -
USHD: UDP-sugar hydrolase | H2O + UDP-2,3-bis(3-hydroxytetradecanoyl)glucosamine → 2 H+ + 2,3-Bis(3-hydroxytetradecanoyl)-beta-D-glucosaminyl 1-phosphate + UMP | cytosol | 3.6.1.45 | A1YI_RS19020 | -

Genes: A1YI_RS01845, WP_001309184.1, A1YI_RS11750, A1YI_RS08540, A1YI_RS16200, A1YI_RS01800, A1YI_RS01785, A1YI_RS01795, WP_000810500.1, A1YI_RS20620, WP_001336489.1, A1YI_RS01790, A1YI_RS01815, A1YI_RS01835, A1YI_RS01840, A1YI_RS01780, A1YI_RS01825, A1YI_RS16855, WP_000030749.1, WP_000011603.1, A1YI_RS05270, WP_000922446.1, A1YI_RS20750, A1YI_RS13825, A1YI_RS03960, A1YI_RS15525, WP_000139654.1, A1YI_RS20715, A1YI_RS01820, A1YI_RS16870, WP_000570539.1, A1YI_RS20730, WP_000595482.1, A1YI_RS21135, A1YI_RS19020